Vitamin B6 metabolism - Staphylococcus aureus subsp. aureus USA300_FPR3757 (CA-MRSA)
KEGG pathway saa00750
Organism: Staphylococcus aureus subsp. aureus USA300_FPR3757 (CA-MRSA) (Prokaryotes > Bacteria > Bacilli > Staphylococcus)
The steps and any description are KEGG's general ones. This genome's genes are matched to them by orthology.
Class: Metabolism > Metabolism of cofactors and vitamins

Reactions:
D-Ribose 5-phosphate + D-Glyceraldehyde 3-phosphate + L-Glutamine => Pyridoxal phosphate. D-Ribose 5-phosphate + D-Glyceraldehyde 3-phosphate + L-Glutamine <=> Pyridoxal phosphate + L-Glutamate + 3 H2O + Orthophosphate (R10089, EC 4.3.3.6). Catalysed by pyridoxal 5'-phosphate synthase pdxS subunit: SAUSA300_0504; pyridoxal 5'-phosphate synthase pdxT subunit: SAUSA300_0505.
O-Phospho-4-hydroxy-L-threonine => 4-Hydroxy-L-threonine. O-Phospho-4-hydroxy-L-threonine + H2O <=> 4-Hydroxy-L-threonine + Orthophosphate (R05086, EC 4.2.3.1). Catalysed by threonine synthase: thrC (SAUSA300_1227).
Pyridoxal => Pyridoxal phosphate. ATP + Pyridoxal <=> ADP + Pyridoxal phosphate (R00174, EC 2.7.1.35). Catalysed by pyridoxine kinase: thiD (SAUSA300_0562).
Pyridoxine => Pyridoxine phosphate. ATP + Pyridoxine <=> ADP + Pyridoxine phosphate (R01909, EC 2.7.1.35). Catalysed by pyridoxine kinase: thiD.
Pyridoxamine => Pyridoxamine phosphate. ATP + Pyridoxamine <=> ADP + Pyridoxamine phosphate (R02493, EC 2.7.1.35). Catalysed by pyridoxine kinase: thiD.

Modules complete in this genome:
Pyridoxal phosphate biosynthesis, R5P + glyceraldehyde-3P + glutamine => pyridoxal-P (M00916)
